Glycolysis / Gluconeogenesis in Serratia rubidaea
Subsystem of KBase model GCF_001572725.1, a genome-scale metabolic model of Serratia rubidaea. It holds 23 reactions and 50 genes.
The model file names no subsystems; reactions are grouped by the subsystem or pathway that their identifiers have in BiGG, VMH, KEGG or MetaCyc, so a group may be only a fragment of its pathway.

1. ATP:oxaloacetate carboxy-lyase (transphosphorylating;phosphoenolpyruvate-forming) (rxn00247_c0), EC 4.1.1.49
   ATP + Oxaloacetate → ADP + CO2 + Phosphoenolpyruvate  (cytosol)
   Genes: AXX16_RS03925 and AXX16_RS15865

2. ATP:pyruvate 2-O-phosphotransferase (rxn00148_c0), EC 2.7.1.40
   ATP + Pyruvate ⇌ ADP + Phosphoenolpyruvate + H+  (cytosol)
   Genes: AXX16_RS12955 and AXX16_RS15310

3. 2-phospho-D-glycerate hydro-lyase (phosphoenolpyruvate-forming) (rxn00459_c0), EC 4.2.1.11
   2-Phospho-D-glycerate ⇌ H2O + Phosphoenolpyruvate  (cytosol)
   Genes: AXX16_RS21455

4. Salicin 6-phosphate glucohydrolase (rxn03482_c0), EC 3.2.1.86
   H2O + Salicin-6P → beta-D-Glucose 6-phosphate + Saligenin  (cytosol)
   Genes: AXX16_RS10695 and AXX16_RS00065

5. beta-D-Glucose 6-phosphate ketol-isomerase (rxn02380_c0), EC 5.3.1.9
   beta-D-Glucose 6-phosphate ⇌ D-fructose-6-phosphate  (cytosol)
   Genes: AXX16_RS04605

6. ATP:beta-D-glucose 6-phosphotransferase (rxn01169_c0), EC 2.7.1.1, 2.7.1.2
   ATP + beta-D-Glucose ⇌ ADP + H+ + beta-D-Glucose 6-phosphate  (cytosol)
   Genes: AXX16_RS09300

7. alpha-D-Glucose 6-phosphate ketol-isomerase (rxn01977_c0), EC 5.1.3.15, 5.3.1.9
   D-glucose-6-phosphate ⇌ beta-D-Glucose 6-phosphate  (cytosol)
   Genes: AXX16_RS04605

8. D-Glyceraldehyde-3-phosphate:NAD+ oxidoreductase(phosphorylating) (rxn00781_c0), EC 1.2.1.12, 1.2.1.59
   NAD + Phosphate + Glyceraldehyde3-phosphate ⇌ NADH + H+ + 1,3-Bisphospho-D-glycerate  (cytosol)
   Genes: AXX16_RS13995 and AXX16_RS13135

9. ATP:3-phospho-D-glycerate 1-phosphotransferase (rxn01100_c0), EC 2.7.2.3
   ATP + 3-Phosphoglycerate ⇌ ADP + 1,3-Bisphospho-D-glycerate  (cytosol)
   Genes: AXX16_RS07025

10. 3-Phospho-D-glyceroyl phosphate phosphohydrolase (rxn01103_c0), EC 3.6.1.7
   H2O + 1,3-Bisphospho-D-glycerate → Phosphate + H+ + 3-Phosphoglycerate  (cytosol)
   Genes: AXX16_RS16950

11. 2-Phospho-D-glycerate 2,3-phosphomutase (rxn01106_c0), EC 5.4.2.1, 5.4.2.11, 5.4.2.12
   2-Phospho-D-glycerate ⇌ 3-Phosphoglycerate  (cytosol)
   Genes: (AXX16_RS22120 and AXX16_RS00050 and AXX16_RS19170) or AXX16_RS03210

12. (S)-Lactate:NAD+ oxidoreductase (rxn00499_c0), EC 1.1.1.27
   NAD + L-Lactate ⇌ NADH + Pyruvate + H+  (cytosol)
   Genes: AXX16_RS07245

13. pyruvate:thiamin diphosphate acetaldehydetransferase (decarboxylating) (rxn00011_c0), EC 1.2.4.1, 2.2.1.6, 4.1.1.1
   Pyruvate + TPP + H+ → CO2 + 2-Hydroxyethyl-ThPP  (cytosol)
   Genes: (AXX16_RS09280 and AXX16_RS20540) or (AXX16_RS03515 and AXX16_RS21720 and AXX16_RS03520 and AXX16_RS21790 and AXX16_RS21715 and AXX16_RS21785) or AXX16_RS09160 or AXX16_RS06635

14. 2-(alpha-Hydroxyethyl)thiamine diphosphate:lipoamide (rxn02342_c0), EC 1.2.4.1
   Lipoamide + 2-Hydroxyethyl-ThPP ⇌ TPP + S-Acetyldihydrolipoamide  (cytosol)
   Genes: AXX16_RS06635

15. rxn00544 (rxn00544_c0), EC 4.1.1.1
   TPP + Acetaldehyde ⇌ 2-Hydroxyethyl-ThPP  (cytosol)
   Genes: AXX16_RS09280 and AXX16_RS20540

16. acetyl-CoA:enzyme N6-(dihydrolipoyl)lysine S-acetyltransferase (rxn01871_c0), EC 2.3.1.12
   Acetyl-CoA + Dihydrolipoamide ⇌ CoA + S-Acetyldihydrolipoamide  (cytosol)
   Genes: AXX16_RS06640

17. D-glyceraldehyde-3-phosphate aldose-ketose-isomerase (rxn00747_c0), EC 5.3.1.1
   Glyceraldehyde3-phosphate ⇌ Glycerone-phosphate  (cytosol)
   Genes: AXX16_RS03765 or AXX16_RS03275

18. Arbutin 6-phosphate glucohydrolase (rxn03481_c0), EC 3.2.1.86
   H2O + Arbutin-6P → Quinol + beta-D-Glucose 6-phosphate  (cytosol)
   Genes: AXX16_RS10695 and AXX16_RS00065

19. Ethanol:NAD+ oxidoreductase (rxn00543_c0), EC 1.1.1.1, 1.1.1.71
   NAD + Ethanol ⇌ NADH + H+ + Acetaldehyde  (cytosol)
   Genes: AXX16_RS13270 and AXX16_RS14170 and AXX16_RS06365 and AXX16_RS04580 and AXX16_RS08235 and AXX16_RS02460 and AXX16_RS18355 and AXX16_RS04795 and AXX16_RS18535 and AXX16_RS22455 and AXX16_RS05900 and AXX16_RS04610

20. Acetaldehyde:NAD+ oxidoreductase (rxn00506_c0), EC 1.2.1.3, 1.2.1.5
   H2O + NAD + Acetaldehyde → NADH + Acetate + 2 H+  (cytosol)
   Genes: AXX16_RS06975 and AXX16_RS16535 and AXX16_RS06360 and AXX16_RS18740

21. Acetate:CoA ligase (AMP-forming) (rxn00175_c0), EC 6.2.1.1
   ATP + CoA + Acetate ⇌ PPi + AMP + Acetyl-CoA + H+  (cytosol)
   Genes: AXX16_RS01205

22. alpha-D-Glucose 1-phosphate 1,6-phosphomutase (rxn00704_c0), EC 5.4.2.2, 5.4.2.5
   Glucose-1-phosphate ⇌ D-glucose-6-phosphate  (cytosol)
   Genes: AXX16_RS19465

23. D-glucose 1-epimerase (rxn01171_c0), EC 5.1.3.3
   D-Glucose ⇌ beta-D-Glucose  (cytosol)
   Genes: AXX16_RS19160

Genes: AXX16_RS03925, AXX16_RS15865, AXX16_RS06635, AXX16_RS09280, AXX16_RS20540, AXX16_RS12955, AXX16_RS15310, AXX16_RS10695, AXX16_RS00065, AXX16_RS13995, AXX16_RS13135, AXX16_RS06975, AXX16_RS16535, AXX16_RS06360, AXX16_RS18740, AXX16_RS04605, AXX16_RS07245, AXX16_RS03765, AXX16_RS03275, AXX16_RS06640, AXX16_RS09300, AXX16_RS07025, AXX16_RS22120, AXX16_RS00050, AXX16_RS19170, AXX16_RS03210, AXX16_RS16950, AXX16_RS13270, AXX16_RS14170, AXX16_RS06365, AXX16_RS04580, AXX16_RS08235, AXX16_RS02460, AXX16_RS18355, AXX16_RS04795, AXX16_RS18535, AXX16_RS22455, AXX16_RS05900, AXX16_RS04610, AXX16_RS03515, AXX16_RS21720, AXX16_RS03520, AXX16_RS21790, AXX16_RS21715, AXX16_RS21785, AXX16_RS09160, AXX16_RS21455, AXX16_RS01205, AXX16_RS19465, AXX16_RS19160